One subsystem of output (mishakula-group/BioEMMA_article), a genome-scale metabolic model of an organism or community that the file does not name: 3 reactions and 1 gene.

- H+ + Carboxyphosphonoenolpyruvate <-> CO2 + (Hydroxyphosphinyl)pyruvate in the cytosol. 1-Carboxyvinyl carboxyphosphonate phosphorylmutase (decarboxylating) (EC 2.7.8.23), encoded by GJPNBCKF_03351.
- Carboxyphosphonopyruvate <-> 2 H+ + CO2 + (Hydroxyphosphinyl)pyruvate in the cytosol. carboxyphosphonopyruvate carboxy-lyase (EC 2.7.8.23), encoded by GJPNBCKF_03351.
- 3 H+ + Carboxyphosphonoenolpyruvate <-> Carboxyphosphonopyruvate in the cytosol. 1-carboxyvinyl carboxyphosphonate phosphorylmutase (EC 2.7.8.23), encoded by GJPNBCKF_03351.

Subsystem: phosphinothricin tripeptide biosynthesis